TBepi2754 (celawson87/reverseEcology): Cysteine and methionine metabolism
Organism: an organism or community that the file does not name
12 reactions and 13 genes.
The model file names no subsystems; reactions are grouped by the subsystem or pathway that their identifiers have in BiGG, VMH, KEGG or MetaCyc, so a group may be only a fragment of its pathway.

reaction | equation | compartment | EC | gene rule | PMID
rxn00649_c: O3-Acetyl-L-serine acetate-lyase (adding hydrogen sulfide) | O-Acetyl-L-serine + H2S → H+ + Acetate + L-Cysteine | cytosol | 2.5.1.47, 2.5.1.65 | TBepi2754_CDS_2631 or TBepi2754_CDS_2198 | -
rxn02302_c: O-Acetyl-L-homoserine succinate-lyase (adding cysteine) | L-Cysteine + O-Acetyl-L-homoserine ⇌ Cystathionine + Acetate | cytosol | 2.5.1.48 | TBepi2754_CDS_2077 | -
rxn01022_c: 5'-Methylthioadenosine:orthophosphate | H+ + Phosphate + 5-Methylthioadenosine ⇌ methylthioribose-1-phosphate + Adenine | cytosol | 2.4.2.28 | TBepi2754_CDS_2246 | -
rxn01303_c: Acetyl-CoA:L-homoserine O-acetyltransferase | Acetyl-CoA + L-Homoserine → O-Acetyl-L-homoserine + CoA | cytosol | 2.3.1.31 | TBepi2754_CDS_2105 | -
rxn06078_c: O-Acetyl-L-homoserine acetate-lyase (adding methanethiol) | O-Acetyl-L-homoserine + H2S2O3 + trdrd → Sulfite + trdox + Homocysteine + Acetate | cytosol | - | TBepi2754_CDS_2106 or TBepi2754_CDS_2642 | -
rxn00693_c: 5-Methyltetrahydrofolate:L-homocysteine S-methyltransferase | Homocysteine + 5-Methyltetrahydrofolate ⇌ L-Methionine + Tetrahydrofolate | cytosol | 2.1.1.13 | TBepi2754_CDS_2732 or TBepi2754_CDS_1872 or TBepi2754_CDS_1875 | -
rxn00126_c: ATP:L-methione S-adenosyltransferase | H2O + ATP + L-Methionine → PPi + S-Adenosyl-L-methionine + Phosphate | cytosol | 2.5.1.6 | TBepi2754_CDS_1498 | -
rxn06077_c: L-methionine:oxidized-thioredoxin S-oxidoreductase | trdox + L-Methionine + H2O ⇌ trdrd + L-Methionine S-oxide | cytosol | 1.8.4.13, 1.8.4.14 | TBepi2754_CDS_2080 | -
rxn00141_c: S-Adenosyl-L-homocysteine hydrolase | S-Adenosyl-homocysteine + H2O ⇌ Adenosine + Homocysteine | cytosol | 3.3.1.1 | TBepi2754_CDS_1577 | -
rxn00952_c: O-Acetyl-L-homoserine acetate-lyase (adding methanethiol) | O-Acetyl-L-homoserine + H2S → Homocysteine + H+ + Acetate | cytosol | 2.5.1.49, 4.2.99.10 | TBepi2754_CDS_2106 or TBepi2754_CDS_2642 | -
rxn00740_c: O-Succinyl-L-homoserine succinate-lyase (adding cysteine) | H2O + O-Succinyl-L-homoserine → NH3 + Succinate + 2-Oxobutyrate + H+ | cytosol | 2.5.1.48, 4.3.1.- | TBepi2754_CDS_2077 | -
rxn05957_c: O-Succinyl-L-homoserine succinate-lyase (adding cysteine) | H2S + O-Succinyl-L-homoserine → Succinate + H+ + Homocysteine | cytosol | 2.5.1.-, 2.5.1.48 | TBepi2754_CDS_2106 or TBepi2754_CDS_2642 | -